One subsystem of 1496.3075.PATRIC.KEGGprot.bhi (csbl/cdifficile_diet_interactions), a genome-scale metabolic model of an organism or community that the file does not name: 8 reactions and 17 genes.
The model file names no subsystems; reactions are grouped by the subsystem or pathway that their identifiers have in BiGG, VMH, KEGG or MetaCyc, so a group may be only a fragment of its pathway.
The model names genes by KEGG entries, such as pfu:PF0075. These are probably homologs, not this organism's own genes.

reaction | equation | compartment | EC | gene rule | PMID
primary_alcohol:NAD+ oxidoreductase | 1-Alcohol + NAD <=> RCHO + NADH + H+ | cytosol | 1.1.1.1, 1.1.1.71 | pfu:PF0075 or pdc:CDIF630_03250 or toc:Toce_0214 or pdc:CDIF630_03291 or cdf:CD630_03340 | -
Aldehyde:NAD+ oxidoreductase | H2O + NAD + RCHO <=> Fatty acid + NADH + 2 H+ | cytosol | 1.2.1.3, 1.2.1.5 | cdc:CD196_2070 | -
Acetyl-Coa C-Acyltransferase, Putative / 3-Ketoacyl-Coa Thiolase, Putative | 2 Acetyl-CoA <=> CoA + Acetoacetyl-CoA | cytosol | 2.3.1.9 | cdf:CD630_10590 or cdf:CD630_29700 or cdf:CD630_26760 | -
Butanoyl-CoA:oxygen 2-oxidoreductase | FAD + Butyryl-CoA <=> Crotonyl-CoA + FADH2 | cytosol | 1.3.3.6, 1.3.8.1, 1.3.99.- | psyt:DSAG12_01122 or cdf:CD630_10540 or nth:Nther_1881 or fnu:FN1424 or ctc:CTC_01387 or acac:EYQ97_00785 | -
Probable Enoyl-Coa Hydratase/Isomerase | H2O + Crotonyl-CoA <=> (S)-3-Hydroxybutyryl-CoA | cytosol | 4.2.1.-, 4.2.1.17, 4.2.1.55 | pdc:CDIF630_00919 or cdc:CD196_0934 | -
Lauroyl-CoA:(acceptor) 2,3-oxidoreductase | (2E)-Dodecenoyl-CoA + FADH2 => Lauroyl-CoA + FAD | cytosol | 1.3.3.6, 1.3.99.-, 1.3.99.13 | psyt:DSAG12_01122 | -
Octanoyl-CoA:oxygen 2-oxidoreductase | (2E)-Octenoyl-CoA + FADH2 => Octanoyl-CoA + FAD | cytosol | 1.3.3.6, 1.3.99.-, 1.3.99.13 | psyt:DSAG12_01122 | -
Decanoyl-CoA:(acceptor) 2,3-oxidoreductase | (2E)-Decenoyl-CoA + FADH2 => Decanoyl-CoA + FAD | cytosol | 1.3.3.6, 1.3.99.-, 1.3.99.13 | psyt:DSAG12_01122 | -

Genes: pfu:PF0075, pdc:CDIF630_03250, toc:Toce_0214, pdc:CDIF630_03291, cdf:CD630_03340, cdf:CD630_10590, cdf:CD630_29700, cdf:CD630_26760, cdc:CD196_2070, pdc:CDIF630_00919, cdc:CD196_0934, psyt:DSAG12_01122, cdf:CD630_10540, nth:Nther_1881, fnu:FN1424, ctc:CTC_01387, acac:EYQ97_00785

Subsystem: Fatty Acid Degradation